Valine, Leucine, and Isoleucine Metabolism in an organism or community that the file does not name
Subsystem of Model Exported from COBRA Toolbox (hardikdodia/Bioprocess_development_DFBA), a genome-scale metabolic model of an organism or community that the file does not name. It holds 16 reactions and 15 genes.

1. Dihydroxy-acid dehydratase (2,3-dihydroxy-3-methylbutanoate), EC 4.2.1.9
   (R)-2,3-Dihydroxy-3-methylbutanoate => H2O + 3-Methyl-2-oxobutanoate  (cytoplasm)
   Genes: ECD_03649

2. 2-isopropylmalate synthase, EC 2.3.3.13
   Acetyl-CoA + H2O + 3-Methyl-2-oxobutanoate => CoA + H+ + 3-Carboxy-3-hydroxy-4-methylpentanoate  (cytoplasm)
   Genes: ECD_00076

3. 2-isopropylmalate hydratase, EC 4.2.1.33
   H2O + 2-Isopropylmaleate <=> 3-Carboxy-3-hydroxy-4-methylpentanoate  (cytoplasm)
   Genes: ECD_00073 and ECD_00074

4. Valine-pyruvate aminotransferase, EC 2.6.1.66
   L-Alanine + 3-Methyl-2-oxobutanoate <=> L-Valine + Pyruvate  (cytoplasm)
   Genes: ECD_03424

5. 2-aceto-2-hydroxybutanoate synthase, EC 2.2.1.6
   H+ + Pyruvate + 2-Oxobutanoate => CO2 + (S)-2-Aceto-2-hydroxybutanoate  (cytoplasm)
   Genes: (ECD_03554 and ECD_03555) or (ECD_00079 and ECD_00080)

6. Ketol-acid reductoisomerase (2-Acetolactate), EC 1.1.1.86
   NADPH + H+ + (S)-2-Aceto-2-hydroxybutanoate <=> NADP+ + (R)-2,3-Dihydroxy-3-methylpentanoate  (cytoplasm)
   Genes: ECD_03652

7. Dihydroxy-acid dehydratase (2,3-dihydroxy-3-methylpentanoate), EC 4.2.1.9
   (R)-2,3-Dihydroxy-3-methylpentanoate => H2O + (S)-3-Methyl-2-oxopentanoate  (cytoplasm)
   Genes: ECD_03649

8. Isoleucine transaminase, EC 2.6.1.42
   L-Isoleucine + 2-Oxoglutarate <=> L-Glutamate + (S)-3-Methyl-2-oxopentanoate  (cytoplasm)
   Genes: ECD_03648

9. Leucine transaminase (irreversible), EC 2.6.1.42, 2.6.1.6, 2.6.1.67
   L-Glutamate + 4-Methyl-2-oxopentanoate => L-Leucine + 2-Oxoglutarate  (cytoplasm)
   Genes: ECD_03648 or ECD_03926

10. Valine transaminase, EC 2.6.1.42, 2.6.1.6
   L-Valine + 2-Oxoglutarate <=> L-Glutamate + 3-Methyl-2-oxobutanoate  (cytoplasm)
   Genes: ECD_03648

11. Acetolactate synthase, EC 2.2.1.6
   H+ + 2 Pyruvate => CO2 + (S)-2-Acetolactate  (cytoplasm)
   Genes: (ECD_03554 and ECD_03555) or (ECD_00079 and ECD_00080)

12. Ketol-acid reductoisomerase (2,3-dihydroxy-3-methylbutanoate), EC 1.1.1.383, 1.1.1.86
   NADP+ + (R)-2,3-Dihydroxy-3-methylbutanoate <=> NADPH + H+ + (S)-2-Acetolactate  (cytoplasm)
   Genes: ECD_03652

13. 3-isopropylmalate dehydrogenase, EC 1.1.1.85
   NAD+ + 3-Carboxy-2-hydroxy-4-methylpentanoate => H+ + NADH + 3-Carboxy-4-methyl-2-oxopentanoate  (cytoplasm)
   Genes: ECD_00075

14. 2-Oxo-4-methyl-3-carboxypentanoate decarboxylation, EC 1.1.1.85
   H+ + 3-Carboxy-4-methyl-2-oxopentanoate => CO2 + 4-Methyl-2-oxopentanoate  (cytoplasm)
   Genes: none (spontaneous)

15. 3-isopropylmalate dehydratase, EC 4.2.1.33
   3-Carboxy-2-hydroxy-4-methylpentanoate <=> H2O + 2-Isopropylmaleate  (cytoplasm)
   Genes: ECD_00073 and ECD_00074

16. L-threonine deaminase, EC 4.3.1.19
   L-Threonine => Ammonium + 2-Oxobutanoate  (cytoplasm)
   Genes: ECD_02984 or ECD_03650